Cyanoamino acid metabolism in Leuconostoc gelidum (strain JB7)
Subsystem of Path2Models BMID000000142171, a genome-scale metabolic model of Leuconostoc gelidum (strain JB7). It holds 3 reactions and 2 genes.
The model assigns no subsystems; reactions are grouped by the KEGG pathway of their KEGG reaction, so a group may be only a fragment of its pathway. Arrows are two-way because the pipeline did not curate directions.

1. 5,10-Methylenetetrahydrofolate:glycine hydroxymethyltransferase (MNXR2619_i), EC 2.1.2.1
   (6R)-5,10-methylenetetrahydrofolate + H2O + glycine <=> L-serine + (6S)-5,6,7,8-tetrahydrofolate  (intracellular)
   Genes: glyA [C269_05410]

2. L-Asparagine amidohydrolase (MNXR842_i), EC 3.5.1.1, 3.5.1.38, 3.5.5.4
   NH4(+) + L-aspartate(1-) <=> L-asparagine zwitterion + H2O  (intracellular)
   Genes: C269_RS05395 [C269_05440]

3. L-aspartate:ammonia ligase (AMP-forming) (MNXR844_i), EC 6.3.1.1, 6.3.5.4
   H(+) + diphosphate(3-) + AMP + L-asparagine zwitterion <=> NH4(+) + ATP + L-aspartate(1-)  (intracellular)
   Genes: C269_RS05395 [C269_05440]

Genes: C269_RS05395, glyA